One subsystem of Result_T_maritima_iTZ479 (ankueken/SCC), a genome-scale metabolic model of Thermotoga maritima MSB8: 3 reactions and 1 gene.

reaction | equation | compartment | EC | gene rule | PMID
mannitol dehydrogenase (fructose) | D-Mannitol + NAD+ => D-Fructose + H+ + NADH | cytosol | 1.1.1.11, 1.1.1.67 | - | -
mannitol dehydrogenase | D-Mannitol + NAD+ => H+ + D-Mannose + NADH | cytosol | 1.1.1.255 | TM_0298 | -
mannitol dehydrogenase | H+ + D-Mannose + NADH => D-Mannitol + NAD+ | cytosol | 1.1.1.255 | TM_0298 | -

Subsystem: Mannitol Metabolism